AGORA2 Escherichia coli KTE55: Transport, periplasmatic (part 1 of 5)
Organism: Escherichia coli KTE55
1134 reactions.

1. 1,5-Diaminopentane diffusion extracellular to periplasm
   1,5-Diaminopentane [extracellular space] <=> 1,5-Diaminopentane [periplasm]

2. Lysine/Cadaverine antiporter, periplasmatic
   1,5-Diaminopentane [cytosol] + H+ [periplasm] + L-lysine [periplasm] <=> 1,5-Diaminopentane [periplasm] + H+ [cytosol] + L-lysine [cytosol]

3. L-lysine reversible transport via proton symport, periplasmatic
   H+ [periplasm] + L-lysine [periplasm] <=> H+ [cytosol] + L-lysine [cytosol]

4. L-lysine transport out via proton antiport (cytoplasm to extracellular), periplasmatic
   H+ [periplasm] + L-lysine [cytosol] => H+ [cytosol] + L-lysine [periplasm]

5. L-lysine diffusion extracellular to periplasm
   L-lysine [extracellular space] <=> L-lysine [periplasm]

6. 1,5-Diaminopentane (cadaverine) export, periplasmatic
   1,5-Diaminopentane [cytosol] => 1,5-Diaminopentane [periplasm]

7. 1-hydroxy S-ibuprofen-glucuronide diffusion extracellular to periplasm
   1-hydroxy S-ibuprofen-glucuronide [extracellular space] <=> 1-hydroxy S-ibuprofen-glucuronide [periplasm]

8. Glucuronate transport in via proton symport (in),1-hydroxy S-ibuprofen-glucuronide, periplasmatic
   1-hydroxy S-ibuprofen-glucuronide [periplasm] + H+ [periplasm] => 1-hydroxy S-ibuprofen-glucuronide [cytosol] + H+ [cytosol]

9. beta-glucuronidase reaction product export,1-hydroxy S-ibuprofen, periplasmatic
   1-hydroxy S-ibuprofen [cytosol] => 1-hydroxy S-ibuprofen [periplasm]

10. 1-hydroxy S-ibuprofen diffusion extracellular to periplasm
   1-hydroxy S-ibuprofen [extracellular space] <=> 1-hydroxy S-ibuprofen [periplasm]

11. 1-OH-midazolam-glucuronide diffusion extracellular to periplasm
   1-OH-midazolam-glucuronide [extracellular space] <=> 1-OH-midazolam-glucuronide [periplasm]

12. Glucuronate transport in via proton symport 1-OH-midazolam-glucuronide, periplasmatic
   1-OH-midazolam-glucuronide [periplasm] + H+ [periplasm] => 1-OH-midazolam-glucuronide [cytosol] + H+ [cytosol]

13. beta-glucuronidase reaction product export 1-OH-midazolam, periplasmatic
   1-OH-midazolam [cytosol] => 1-OH-midazolam [periplasm]

14. 1-OH-midazolam diffusion extracellular to periplasm
   1-OH-midazolam [extracellular space] <=> 1-OH-midazolam [periplasm]

15. 2-Dehydro-3-deoxy-D-gluconate diffusion extracellular to periplasm
   2-Dehydro-3-deoxy-D-gluconate [extracellular space] <=> 2-Dehydro-3-deoxy-D-gluconate [periplasm]

16. 2-dehydro-3-deoxy-D-gluconate transport via proton symport, reversible, periplasmatic
   2-Dehydro-3-deoxy-D-gluconate [periplasm] + H+ [periplasm] <=> 2-Dehydro-3-deoxy-D-gluconate [cytosol] + H+ [cytosol]

17. 2-Demethylmenaquinone 8 diffusion extracellular to periplasm
   2-Demethylmenaquinone 8 [extracellular space] <=> 2-Demethylmenaquinone 8 [periplasm]

18. 2-Demethylmenaquinone 8 uptake via ABC transporter, periplasmatic
   2-Demethylmenaquinone 8 [periplasm] + ATP [cytosol] + H2O [cytosol] => 2-Demethylmenaquinone 8 [cytosol] + ADP [cytosol] + H+ [cytosol] + phosphate [cytosol]

19. 2-hydroxy-atorvastatin-acyl-glucuronide diffusion extracellular to periplasm
   2-hydroxy-atorvastatin-acyl-glucuronide [extracellular space] <=> 2-hydroxy-atorvastatin-acyl-glucuronide [periplasm]

20. Glucuronate transport in via proton symport 2-hydroxy-atorvastatin-acyl-glucuronide, periplasmatic
   2-hydroxy-atorvastatin-acyl-glucuronide [periplasm] + H+ [periplasm] => 2-hydroxy-atorvastatin-acyl-glucuronide [cytosol] + H+ [cytosol]

21. beta-glucuronidase reaction product export 2-hydroxy-atorvastatin-acid / ortho-hydroxy-atorvastatin acid, periplasmatic
   2-hydroxy-atorvastatin-acid / ortho-hydroxy-atorvastatin acid [cytosol] => 2-hydroxy-atorvastatin-acid / ortho-hydroxy-atorvastatin acid [periplasm]

22. 2-hydroxy-atorvastatin-acid / ortho-hydroxy-atorvastatin acid diffusion extracellular to periplasm
   2-hydroxy-atorvastatin-acid / ortho-hydroxy-atorvastatin acid [extracellular space] <=> 2-hydroxy-atorvastatin-acid / ortho-hydroxy-atorvastatin acid [periplasm]

23. 2-hydroxy-atorvastatin-lactone-glucuronide diffusion extracellular to periplasm
   2-hydroxy-atorvastatin-lactone-glucuronide [extracellular space] <=> 2-hydroxy-atorvastatin-lactone-glucuronide [periplasm]

24. Glucuronate transport in via proton symport 2-hydroxy-atorvastatin-lactone-glucuronide, periplasmatic
   2-hydroxy-atorvastatin-lactone-glucuronide [periplasm] + H+ [periplasm] => 2-hydroxy-atorvastatin-lactone-glucuronide [cytosol] + H+ [cytosol]

25. beta-glucuronidase reaction product export 2-hydroxy-atorvastatin-lactone / ortho-hydroxy-atorvastatin lactone, periplasmatic
   2-hydroxy-atorvastatin-lactone / ortho-hydroxy-atorvastatin lactone [cytosol] => 2-hydroxy-atorvastatin-lactone / ortho-hydroxy-atorvastatin lactone [periplasm]

26. 2-hydroxy-atorvastatin-lactone / ortho-hydroxy-atorvastatin lactone diffusion extracellular to periplasm
   2-hydroxy-atorvastatin-lactone / ortho-hydroxy-atorvastatin lactone [extracellular space] <=> 2-hydroxy-atorvastatin-lactone / ortho-hydroxy-atorvastatin lactone [periplasm]

27. 2-hydroxy S-ibuprofen-glucuronide diffusion extracellular to periplasm
   2-hydroxy S-ibuprofen-glucuronide [extracellular space] <=> 2-hydroxy S-ibuprofen-glucuronide [periplasm]

28. Glucuronate transport in via proton symport (in),2-hydroxy S-ibuprofen-glucuronide, periplasmatic
   2-hydroxy S-ibuprofen-glucuronide [periplasm] + H+ [periplasm] => 2-hydroxy S-ibuprofen-glucuronide [cytosol] + H+ [cytosol]

29. beta-glucuronidase reaction product export,2-hydroxy-S-ibuprofen, periplasmatic
   2-hydroxy-S-ibuprofen [cytosol] => 2-hydroxy-S-ibuprofen [periplasm]

30. 2-hydroxy-S-ibuprofen diffusion extracellular to periplasm
   2-hydroxy-S-ibuprofen [extracellular space] <=> 2-hydroxy-S-ibuprofen [periplasm]

31. 2-Oxobutanoate diffusion extracellular to periplasm
   2-Oxobutanoate [extracellular space] <=> 2-Oxobutanoate [periplasm]

32. 2-Oxobutanoate transport via proton symport, reversible, periplasmatic
   2-Oxobutanoate [periplasm] + H+ [periplasm] <=> 2-Oxobutanoate [cytosol] + H+ [cytosol]

33. 2-Hydroxy Carbamazepine Glucuronide diffusion extracellular to periplasm
   2-Hydroxy Carbamazepine Glucuronide [extracellular space] <=> 2-Hydroxy Carbamazepine Glucuronide [periplasm]

34. Glucuronate transport in via proton symport 2-Hydroxy Carbamazepine Glucuronide, periplasmatic
   2-Hydroxy Carbamazepine Glucuronide [periplasm] + H+ [periplasm] => 2-Hydroxy Carbamazepine Glucuronide [cytosol] + H+ [cytosol]

35. beta-glucuronidase reaction product export 2-Hydroxycarbamazepine, periplasmatic
   2-Hydroxycarbamazepine [cytosol] => 2-Hydroxycarbamazepine [periplasm]

36. 2-Hydroxycarbamazepine diffusion extracellular to periplasm
   2-Hydroxycarbamazepine [extracellular space] <=> 2-Hydroxycarbamazepine [periplasm]

37. 2-Hydroxymetronidazole Glucuronide diffusion extracellular to periplasm
   2-Hydroxymetronidazole Glucuronide [extracellular space] <=> 2-Hydroxymetronidazole Glucuronide [periplasm]

38. Glucuronate transport in via proton symport 2-Hydroxymetronidazole Glucuronide, periplasmatic
   2-Hydroxymetronidazole Glucuronide [periplasm] + H+ [periplasm] => 2-Hydroxymetronidazole Glucuronide [cytosol] + H+ [cytosol]

39. beta-glucuronidase reaction product export 2-Hydroxymetronidazole, periplasmatic
   2-Hydroxymetronidazole [cytosol] => 2-Hydroxymetronidazole [periplasm]

40. 2-Hydroxymetronidazole diffusion extracellular to periplasm
   2-Hydroxymetronidazole [extracellular space] <=> 2-Hydroxymetronidazole [periplasm]

41. 3-hydroxy S-ibuprofen-glucuronide diffusion extracellular to periplasm
   3-hydroxy S-ibuprofen-glucuronide [extracellular space] <=> 3-hydroxy S-ibuprofen-glucuronide [periplasm]

42. Glucuronate transport in via proton symport (in),3-hydroxy S-ibuprofen-glucuronide, periplasmatic
   3-hydroxy S-ibuprofen-glucuronide [periplasm] + H+ [periplasm] => 3-hydroxy S-ibuprofen-glucuronide [cytosol] + H+ [cytosol]

43. beta-glucuronidase reaction product export,3-hydroxy S-ibuprofen, periplasmatic
   3-hydroxy S-ibuprofen [cytosol] => 3-hydroxy S-ibuprofen [periplasm]

44. 3-hydroxy S-ibuprofen diffusion extracellular to periplasm
   3-hydroxy S-ibuprofen [extracellular space] <=> 3-hydroxy S-ibuprofen [periplasm]

45. beta-glucuronidase reaction product export 3-methoxy-acetaminophen, periplasmatic
   3-methoxy-acetaminophen [cytosol] => 3-methoxy-acetaminophen [periplasm]

46. 3-methoxy-acetaminophen diffusion extracellular to periplasm
   3-methoxy-acetaminophen [extracellular space] <=> 3-methoxy-acetaminophen [periplasm]

47. 3-Hydroxy Carbamazepine Glucuronide diffusion extracellular to periplasm
   3-Hydroxy Carbamazepine Glucuronide [extracellular space] <=> 3-Hydroxy Carbamazepine Glucuronide [periplasm]

48. Glucuronate transport in via proton symport 3-Hydroxy Carbamazepine Glucuronide, periplasmatic
   3-Hydroxy Carbamazepine Glucuronide [periplasm] + H+ [periplasm] => 3-Hydroxy Carbamazepine Glucuronide [cytosol] + H+ [cytosol]

49. beta-glucuronidase reaction product export 3-Hydroxycarbamazepine, periplasmatic
   3-Hydroxycarbamazepine [cytosol] => 3-Hydroxycarbamazepine [periplasm]

50. 3-Hydroxycarbamazepine diffusion extracellular to periplasm
   3-Hydroxycarbamazepine [extracellular space] <=> 3-Hydroxycarbamazepine [periplasm]

51. 3-Hydroxydesloratadine Glucuronide diffusion extracellular to periplasm
   3-Hydroxydesloratadine Glucuronide [extracellular space] <=> 3-Hydroxydesloratadine Glucuronide [periplasm]

52. Glucuronate transport in via proton symport 3-Hydroxydesloratadine Glucuronide, periplasmatic
   3-Hydroxydesloratadine Glucuronide [periplasm] + H+ [periplasm] => 3-Hydroxydesloratadine Glucuronide [cytosol] + H+ [cytosol]

53. beta-glucuronidase reaction product export 3-Hydroxydesloratadine, periplasmatic
   3-Hydroxydesloratadine [cytosol] => 3-Hydroxydesloratadine [periplasm]

54. 3-Hydroxydesloratadine diffusion extracellular to periplasm
   3-Hydroxydesloratadine [extracellular space] <=> 3-Hydroxydesloratadine [periplasm]

55. 3-Hydroxy N-Desethylamiodarone Glucuronide (3-Hydroxy_MDEA_Glc) (M15) diffusion extracellular to periplasm
   3-Hydroxy N-Desethylamiodarone Glucuronide (3-Hydroxy_MDEA_Glc) (M15) [extracellular space] <=> 3-Hydroxy N-Desethylamiodarone Glucuronide (3-Hydroxy_MDEA_Glc) (M15) [periplasm]

56. Glucuronate transport in via proton symport 3-Hydroxy N-Desethylamiodarone Glucuronide (3-Hydroxy_MDEA_Glc) (M15), periplasmatic
   3-Hydroxy N-Desethylamiodarone Glucuronide (3-Hydroxy_MDEA_Glc) (M15) [periplasm] + H+ [periplasm] => 3-Hydroxy N-Desethylamiodarone Glucuronide (3-Hydroxy_MDEA_Glc) (M15) [cytosol] + H+ [cytosol]

57. beta-glucuronidase reaction product export 3-Hydroxy N-Desethylamiodarone (3-Hydroxy_MDEA) (M8), periplasmatic
   3-Hydroxy N-Desethylamiodarone (3-Hydroxy_MDEA) (M8) [cytosol] => 3-Hydroxy N-Desethylamiodarone (3-Hydroxy_MDEA) (M8) [periplasm]

58. 3-Hydroxy N-Desethylamiodarone (3-Hydroxy_MDEA) (M8) diffusion extracellular to periplasm
   3-Hydroxy N-Desethylamiodarone (3-Hydroxy_MDEA) (M8) [extracellular space] <=> 3-Hydroxy N-Desethylamiodarone (3-Hydroxy_MDEA) (M8) [periplasm]

59. 3-Hydroxymorphinan O-Glucuronide diffusion extracellular to periplasm
   3-Hydroxymorphinan O-Glucuronide [extracellular space] <=> 3-Hydroxymorphinan O-Glucuronide [periplasm]

60. Glucuronate transport in via proton symport 3-Hydroxymorphinan O-Glucuronide, periplasmatic
   3-Hydroxymorphinan O-Glucuronide [periplasm] + H+ [periplasm] => 3-Hydroxymorphinan O-Glucuronide [cytosol] + H+ [cytosol]

61. beta-glucuronidase reaction product export 3-Hydroxymorphinan, periplasmatic
   3-Hydroxymorphinan [cytosol] => 3-Hydroxymorphinan [periplasm]

62. 3-Hydroxymorphinan diffusion extracellular to periplasm
   3-Hydroxymorphinan [extracellular space] <=> 3-Hydroxymorphinan [periplasm]

63. 4-Aminobutanoate diffusion extracellular to periplasm
   4-Aminobutanoate [extracellular space] <=> 4-Aminobutanoate [periplasm]

64. 4-aminobutyrate reversible transport in via proton symport, irreversible, periplasmatic
   4-Aminobutanoate [periplasm] + H+ [periplasm] => 4-Aminobutanoate [cytosol] + H+ [cytosol]

65. 4-aminobutyrate/glutamate antiport, periplasmatic
   4-Aminobutanoate [cytosol] + L-glutamate [periplasm] <=> 4-Aminobutanoate [periplasm] + L-glutamate [cytosol]

66. 4-Aminobenzoate diffusion extracellular to periplasm
   4-Aminobenzoate [extracellular space] <=> 4-Aminobenzoate [periplasm]

67. 4-aminobenzoic acid transport via proton symport, periplasmatic
   4-Aminobenzoate [periplasm] + H+ [periplasm] => 4-Aminobenzoate [cytosol] + H+ [cytosol]

68. 4-Dehydroxytempol 1-O-Glucuronide diffusion extracellular to periplasm
   4-Dehydroxytempol 1-O-Glucuronide [extracellular space] <=> 4-Dehydroxytempol 1-O-Glucuronide [periplasm]

69. Glucuronate transport in via proton symport 4-Dehydroxytempol 1-O-Glucuronide, periplasmatic
   4-Dehydroxytempol 1-O-Glucuronide [periplasm] + H+ [periplasm] => 4-Dehydroxytempol 1-O-Glucuronide [cytosol] + H+ [cytosol]

70. beta-glucuronidase reaction product export 4-Dehydroxytempol, periplasmatic
   4-Dehydroxytempol [cytosol] => 4-Dehydroxytempol [periplasm]

71. 4-Dehydroxytempol diffusion extracellular to periplasm
   4-Dehydroxytempol [extracellular space] <=> 4-Dehydroxytempol [periplasm]

72. 4-OH-midazolam-glucuronide diffusion extracellular to periplasm
   4-OH-midazolam-glucuronide [extracellular space] <=> 4-OH-midazolam-glucuronide [periplasm]

73. Glucuronate transport in via proton symport 4-OH-midazolam-glucuronide, periplasmatic
   4-OH-midazolam-glucuronide [periplasm] + H+ [periplasm] => 4-OH-midazolam-glucuronide [cytosol] + H+ [cytosol]

74. beta-glucuronidase reaction product export 4-OH-midazolam, periplasmatic
   4-OH-midazolam [cytosol] => 4-OH-midazolam [periplasm]

75. 4-OH-midazolam diffusion extracellular to periplasm
   4-OH-midazolam [extracellular space] <=> 4-OH-midazolam [periplasm]

76. 4-Hydroxydiclofenac Glucuronide diffusion extracellular to periplasm
   4-Hydroxydiclofenac Glucuronide [extracellular space] <=> 4-Hydroxydiclofenac Glucuronide [periplasm]

77. Glucuronate transport in via proton symport 4-Hydroxydiclofenac Glucuronide, periplasmatic
   4-Hydroxydiclofenac Glucuronide [periplasm] + H+ [periplasm] => 4-Hydroxydiclofenac Glucuronide [cytosol] + H+ [cytosol]

78. beta-glucuronidase reaction product export 4-Hydroxydiclofenac, periplasmatic
   4-Hydroxydiclofenac [cytosol] => 4-Hydroxydiclofenac [periplasm]

79. 4-Hydroxydiclofenac diffusion extracellular to periplasm
   4-Hydroxydiclofenac [extracellular space] <=> 4-Hydroxydiclofenac [periplasm]

80. 4-Hydroxybenzyl Ketoprofen Glucuronide diffusion extracellular to periplasm
   4-Hydroxybenzyl Ketoprofen Glucuronide [extracellular space] <=> 4-Hydroxybenzyl Ketoprofen Glucuronide [periplasm]

81. Glucuronate transport in via proton symport 4-Hydroxybenzyl Ketoprofen Glucuronide, periplasmatic
   4-Hydroxybenzyl Ketoprofen Glucuronide [periplasm] + H+ [periplasm] => 4-Hydroxybenzyl Ketoprofen Glucuronide [cytosol] + H+ [cytosol]

82. beta-glucuronidase reaction product export 4-Hydroxybenzyl Ketoprofen, periplasmatic
   4-Hydroxybenzyl Ketoprofen [cytosol] => 4-Hydroxybenzyl Ketoprofen [periplasm]

83. 4-Hydroxybenzyl Ketoprofen diffusion extracellular to periplasm
   4-Hydroxybenzyl Ketoprofen [extracellular space] <=> 4-Hydroxybenzyl Ketoprofen [periplasm]

84. 4-Hydroxy Levamisole Glucuronide diffusion extracellular to periplasm
   4-Hydroxy Levamisole Glucuronide [extracellular space] <=> 4-Hydroxy Levamisole Glucuronide [periplasm]

85. Glucuronate transport in via proton symport 4-Hydroxy Levamisole Glucuronide, periplasmatic
   4-Hydroxy Levamisole Glucuronide [periplasm] + H+ [periplasm] => 4-Hydroxy Levamisole Glucuronide [cytosol] + H+ [cytosol]

86. beta-glucuronidase reaction product export 4-Hydroxy Levamisole (M1), periplasmatic
   4-Hydroxy Levamisole (M1) [cytosol] => 4-Hydroxy Levamisole (M1) [periplasm]

87. 4-Hydroxy Levamisole (M1) diffusion extracellular to periplasm
   4-Hydroxy Levamisole (M1) [extracellular space] <=> 4-Hydroxy Levamisole (M1) [periplasm]

88. 4-Hydroxymethamphetamine Glucuronide diffusion extracellular to periplasm
   4-Hydroxymethamphetamine Glucuronide [extracellular space] <=> 4-Hydroxymethamphetamine Glucuronide [periplasm]

89. Glucuronate transport in via proton symport 4-Hydroxymethamphetamine Glucuronide, periplasmatic
   4-Hydroxymethamphetamine Glucuronide [periplasm] + H+ [periplasm] => 4-Hydroxymethamphetamine Glucuronide [cytosol] + H+ [cytosol]

90. beta-glucuronidase reaction product export 4-Hydroxymethamphetamine, periplasmatic
   4-Hydroxymethamphetamine [cytosol] => 4-Hydroxymethamphetamine [periplasm]

91. 4-Hydroxymethamphetamine diffusion extracellular to periplasm
   4-Hydroxymethamphetamine [extracellular space] <=> 4-Hydroxymethamphetamine [periplasm]

92. 4-Hydroxypropranolol Glucuronide diffusion extracellular to periplasm
   4-Hydroxypropranolol Glucuronide [extracellular space] <=> 4-Hydroxypropranolol Glucuronide [periplasm]

93. Glucuronate transport in via proton symport 4-Hydroxypropranolol Glucuronide, periplasmatic
   4-Hydroxypropranolol Glucuronide [periplasm] + H+ [periplasm] => 4-Hydroxypropranolol Glucuronide [cytosol] + H+ [cytosol]

94. beta-glucuronidase reaction product export 4-Hydroxypropanolol, periplasmatic
   4-Hydroxypropanolol [cytosol] => 4-Hydroxypropanolol [periplasm]

95. 4-Hydroxypropanolol diffusion extracellular to periplasm
   4-Hydroxypropanolol [extracellular space] <=> 4-Hydroxypropanolol [periplasm]

96. 4-Hydroxy Triazolam Glucuronide diffusion extracellular to periplasm
   4-Hydroxy Triazolam Glucuronide [extracellular space] <=> 4-Hydroxy Triazolam Glucuronide [periplasm]

97. Glucuronate transport in via proton symport 4-Hydroxy Triazolam Glucuronide, periplasmatic
   4-Hydroxy Triazolam Glucuronide [periplasm] + H+ [periplasm] => 4-Hydroxy Triazolam Glucuronide [cytosol] + H+ [cytosol]

98. beta-glucuronidase reaction product export 4-Hydroxytriazolam, periplasmatic
   4-Hydroxytriazolam [cytosol] => 4-Hydroxytriazolam [periplasm]

99. 4-Hydroxytriazolam diffusion extracellular to periplasm
   4-Hydroxytriazolam [extracellular space] <=> 4-Hydroxytriazolam [periplasm]

100. 4-Hydroxyvoriconazole Glucuronide diffusion extracellular to periplasm
   4-Hydroxyvoriconazole Glucuronide [extracellular space] <=> 4-Hydroxyvoriconazole Glucuronide [periplasm]

101. Glucuronate transport in via proton symport 4-Hydroxyvoriconazole Glucuronide, periplasmatic
   4-Hydroxyvoriconazole Glucuronide [periplasm] + H+ [periplasm] => 4-Hydroxyvoriconazole Glucuronide [cytosol] + H+ [cytosol]

102. beta-glucuronidase reaction product export 4-Hydroxyvoriconazole, periplasmatic
   4-Hydroxyvoriconazole [cytosol] => 4-Hydroxyvoriconazole [periplasm]

103. 4-Hydroxyvoriconazole diffusion extracellular to periplasm
   4-Hydroxyvoriconazole [extracellular space] <=> 4-Hydroxyvoriconazole [periplasm]

104. 5-aminosalicylic acid (Mesalamine) diffusion extracellular to periplasm
   5-Aminosalicylic Acid (Mesalamine) [extracellular space] <=> 5-Aminosalicylic Acid (Mesalamine) [periplasm]

105. 5-aminosalicylic acid permease, periplasmatic
   5-Aminosalicylic Acid (Mesalamine) [periplasm] <=> 5-Aminosalicylic Acid (Mesalamine) [cytosol]

106. 5-Fluorouracil diffusion extracellular to periplasm
   5-Fluorouracil [extracellular space] <=> 5-Fluorouracil [periplasm]

107. 5-Fluorouracil transport via Faciliated Diffusion, periplasmatic
   5-Fluorouracil [periplasm] <=> 5-Fluorouracil [cytosol]

108. 5-Methyltetrahydrofolate diffusion extracellular to periplasm
   5-Methyltetrahydrofolate [extracellular space] <=> 5-Methyltetrahydrofolate [periplasm]

109. 5-hydroxy-fluvastatin-glucuronide diffusion extracellular to periplasm
   5-hydroxy-fluvastatin-glucuronide [extracellular space] <=> 5-hydroxy-fluvastatin-glucuronide [periplasm]

110. Glucuronate transport in via proton symport 5-hydroxy-fluvastatin-glucuronide, periplasmatic
   5-hydroxy-fluvastatin-glucuronide [periplasm] + H+ [periplasm] => 5-hydroxy-fluvastatin-glucuronide [cytosol] + H+ [cytosol]

111. beta-glucuronidase reaction product export 5-hydroxy-fluvastatin, periplasmatic
   5-hydroxy-fluvastatin [cytosol] => 5-hydroxy-fluvastatin [periplasm]

112. 5-hydroxy-fluvastatin diffusion extracellular to periplasm
   5-hydroxy-fluvastatin [extracellular space] <=> 5-hydroxy-fluvastatin [periplasm]

113. 5-Hydroxy-Sulfapyridine-O-Glucuronide diffusion extracellular to periplasm
   5-Hydroxy-Sulfapyridine-O-Glucuronide [extracellular space] <=> 5-Hydroxy-Sulfapyridine-O-Glucuronide [periplasm]

114. Glucuronate transport in via proton symport 5-Hydroxy-Sulfapyridine-O-Glucuronide, periplasmatic
   5-Hydroxy-Sulfapyridine-O-Glucuronide [periplasm] + H+ [periplasm] => 5-Hydroxy-Sulfapyridine-O-Glucuronide [cytosol] + H+ [cytosol]

115. beta-glucuronidase reaction product export 5-Hydroxy-Sulfapyridine, periplasmatic
   5-Hydroxy-Sulfapyridine [cytosol] => 5-Hydroxy-Sulfapyridine [periplasm]

116. 5-Hydroxy-Sulfapyridine diffusion extracellular to periplasm
   5-Hydroxy-Sulfapyridine [extracellular space] <=> 5-Hydroxy-Sulfapyridine [periplasm]

117. 6-beta-OH-gliclazide-glucuronide diffusion extracellular to periplasm
   6-beta-OH-gliclazide-glucuronide [extracellular space] <=> 6-beta-OH-gliclazide-glucuronide [periplasm]

118. Glucuronate transport in via proton symport 6-beta-OH-gliclazide-glucuronide, periplasmatic
   6-beta-OH-gliclazide-glucuronide [periplasm] + H+ [periplasm] => 6-beta-OH-gliclazide-glucuronide [cytosol] + H+ [cytosol]

119. beta-glucuronidase reaction product export 6-beta-OH-gliclazide, periplasmatic
   6-beta-OH-gliclazide [cytosol] => 6-beta-OH-gliclazide [periplasm]

120. 6-beta-OH-gliclazide diffusion extracellular to periplasm
   6-beta-OH-gliclazide [extracellular space] <=> 6-beta-OH-gliclazide [periplasm]

121. 6-hydroxy-fluvastatin-glucuronide diffusion extracellular to periplasm
   6-hydroxy-fluvastatin-glucuronide [extracellular space] <=> 6-hydroxy-fluvastatin-glucuronide [periplasm]

122. Glucuronate transport in via proton symport 6-hydroxy-fluvastatin-glucuronide, periplasmatic
   6-hydroxy-fluvastatin-glucuronide [periplasm] + H+ [periplasm] => 6-hydroxy-fluvastatin-glucuronide [cytosol] + H+ [cytosol]

123. beta-glucuronidase reaction product export 6-hydroxy-fluvastatin, periplasmatic
   6-hydroxy-fluvastatin [cytosol] => 6-hydroxy-fluvastatin [periplasm]

124. 6-hydroxy-fluvastatin diffusion extracellular to periplasm
   6-hydroxy-fluvastatin [extracellular space] <=> 6-hydroxy-fluvastatin [periplasm]

125. 7-beta-OH-gliclazide-glucuronide diffusion extracellular to periplasm
   7-beta-OH-gliclazide-glucuronide [extracellular space] <=> 7-beta-OH-gliclazide-glucuronide [periplasm]

126. Glucuronate transport in via proton symport (in),7-beta-OH-gliclazide-glucuronide, periplasmatic
   7-beta-OH-gliclazide-glucuronide [periplasm] + H+ [periplasm] => 7-beta-OH-gliclazide-glucuronide [cytosol] + H+ [cytosol]

127. beta-glucuronidase reaction product export,7-beta-OH-gliclazide, periplasmatic
   7-beta-OH-gliclazide [cytosol] => 7-beta-OH-gliclazide [periplasm]

128. 7-beta-OH-gliclazide diffusion extracellular to periplasm
   7-beta-OH-gliclazide [extracellular space] <=> 7-beta-OH-gliclazide [periplasm]

129. 7-Dehydrochenodeoxycholate diffusion extracellular to periplasm
   7-Dehydrochenodeoxycholate [extracellular space] <=> 7-Dehydrochenodeoxycholate [periplasm]

130. 3alpha,12alpha-Dihydroxy-7-oxo-5beta-cholanate diffusion extracellular to periplasm
   3alpha,12alpha-Dihydroxy-7-oxo-5beta-cholanate [extracellular space] <=> 3alpha,12alpha-Dihydroxy-7-oxo-5beta-cholanate [periplasm]

131. Bile acid transport, 7-Dehydrocholate, periplasmatic
   3alpha,12alpha-Dihydroxy-7-oxo-5beta-cholanate [periplasm] + H+ [periplasm] <=> 3alpha,12alpha-Dihydroxy-7-oxo-5beta-cholanate [cytosol] + H+ [cytosol]

132. 7-hydroxy-Efavirenz Glucuronide diffusion extracellular to periplasm
   7-hydroxy-Efavirenz Glucuronide [extracellular space] <=> 7-hydroxy-Efavirenz Glucuronide [periplasm]

133. Glucuronate transport in via proton symport 7-hydroxy-Efavirenz Glucuronide, periplasmatic
   7-hydroxy-Efavirenz Glucuronide [periplasm] + H+ [periplasm] => 7-hydroxy-Efavirenz Glucuronide [cytosol] + H+ [cytosol]

134. beta-glucuronidase reaction product export 7-hydroxy-Efavirenz, periplasmatic
   7-hydroxy-Efavirenz [cytosol] => 7-hydroxy-Efavirenz [periplasm]

135. 7-hydroxy-Efavirenz diffusion extracellular to periplasm
   7-hydroxy-Efavirenz [extracellular space] <=> 7-hydroxy-Efavirenz [periplasm]

136. 8,14-Dihydroxyefavirenz Glucuronide diffusion extracellular to periplasm
   8,14-Dihydroxyefavirenz Glucuronide [extracellular space] <=> 8,14-Dihydroxyefavirenz Glucuronide [periplasm]

137. Glucuronate transport in via proton symport 8 14-Dihydroxyefavirenz Glucuronide, periplasmatic
   8,14-Dihydroxyefavirenz Glucuronide [periplasm] + H+ [periplasm] => 8,14-Dihydroxyefavirenz Glucuronide [cytosol] + H+ [cytosol]

138. beta-glucuronidase reaction product export 8 14-Dihydroxyefavirenz, periplasmatic
   8,14-Dihydroxyefavirenz [cytosol] => 8,14-Dihydroxyefavirenz [periplasm]

139. 8,14-Dihydroxyefavirenz diffusion extracellular to periplasm
   8,14-Dihydroxyefavirenz [extracellular space] <=> 8,14-Dihydroxyefavirenz [periplasm]

140. 8-hydroxy-Efavirenz Glucuronide diffusion extracellular to periplasm
   8-hydroxy-Efavirenz Glucuronide [extracellular space] <=> 8-hydroxy-Efavirenz Glucuronide [periplasm]

141. Glucuronate transport in via proton symport 8-hydroxy-Efavirenz Glucuronide, periplasmatic
   8-hydroxy-Efavirenz Glucuronide [periplasm] + H+ [periplasm] => 8-hydroxy-Efavirenz Glucuronide [cytosol] + H+ [cytosol]

142. beta-glucuronidase reaction product export 8-hydroxy-Efavirenz, periplasmatic
   8-hydroxy-Efavirenz [cytosol] => 8-hydroxy-Efavirenz [periplasm]

143. 8-hydroxy-Efavirenz diffusion extracellular to periplasm
   8-hydroxy-Efavirenz [extracellular space] <=> 8-hydroxy-Efavirenz [periplasm]

144. N-Acetyl-5-Aminosalicylic Acid permease, periplasmatic
   N-Acetyl-5-Aminosalicylic Acid [cytosol] <=> N-Acetyl-5-Aminosalicylic Acid [periplasm]

145. N-Acetyl-5-Aminosalicylic Acid diffusion extracellular to periplasm
   N-Acetyl-5-Aminosalicylic Acid [extracellular space] <=> N-Acetyl-5-Aminosalicylic Acid [periplasm]

146. acetoacetate diffusion extracellular to periplasm
   Acetoacetate [extracellular space] <=> Acetoacetate [periplasm]

147. Acetoacetate Transport via Proton Symport, periplasmatic
   Acetoacetate [periplasm] + H+ [periplasm] <=> Acetoacetate [cytosol] + H+ [cytosol]

148. acetaldehyde diffusion extracellular to periplasm
   Acetaldehyde [extracellular space] <=> Acetaldehyde [periplasm]

149. Acetaldehyde Reversible Transport, periplasmatic
   Acetaldehyde [periplasm] <=> Acetaldehyde [cytosol]

150. N-acetyl-D-glucosamine diffusion extracellular to periplasm
   N-acetyl-D-glucosamine [extracellular space] <=> N-acetyl-D-glucosamine [periplasm]

151. N-Acetyl-D-glucosamine transport via PEP:Pyr PTS, periplasmatic
   N-acetyl-D-glucosamine [periplasm] + Phosphoenolpyruvate [cytosol] => N-acetyl-D-glucosamine 6-phosphate(2-) [cytosol] + Pyruvate [cytosol]

152. N-Acetylisoniazid permease, periplasmatic
   N-Acetylisoniazid [cytosol] <=> N-Acetylisoniazid [periplasm]

153. N-Acetylisoniazid diffusion extracellular to periplasm
   N-Acetylisoniazid [extracellular space] <=> N-Acetylisoniazid [periplasm]

154. Acetaminophen glucuronide diffusion extracellular to periplasm
   Acetaminophen glucuronide [extracellular space] <=> Acetaminophen glucuronide [periplasm]

155. Glucuronate transport in via proton symport Acetaminophen glucuronide, periplasmatic
   Acetaminophen glucuronide [periplasm] + H+ [periplasm] => Acetaminophen glucuronide [cytosol] + H+ [cytosol]

156. Acetaminophen Glucuronide diffusion extracellular to periplasm
   Acetaminophen Glucuronide [extracellular space] <=> Acetaminophen Glucuronide [periplasm]

157. Glucuronate transport in via proton symport Acetaminophen Glucuronide, periplasmatic
   Acetaminophen Glucuronide [periplasm] + H+ [periplasm] => Acetaminophen Glucuronide [cytosol] + H+ [cytosol]

158. beta-glucuronidase reaction product export Acetaminophen, periplasmatic
   acetaminophen/ paracetamol [cytosol] => acetaminophen/ paracetamol [periplasm]

159. acetaminophen/ paracetamol diffusion extracellular to periplasm
   acetaminophen/ paracetamol [extracellular space] <=> acetaminophen/ paracetamol [periplasm]

160. Acetyl 4-Aminobenzoylglycine Glucuronide diffusion extracellular to periplasm
   Acetyl 4-Aminobenzoylglycine Glucuronide [extracellular space] <=> Acetyl 4-Aminobenzoylglycine Glucuronide [periplasm]

161. Glucuronate transport in via proton symport Acetyl 4-Aminobenzoylglycine Glucuronide, periplasmatic
   Acetyl 4-Aminobenzoylglycine Glucuronide [periplasm] + H+ [periplasm] => Acetyl 4-Aminobenzoylglycine Glucuronide [cytosol] + H+ [cytosol]

162. beta-glucuronidase reaction product export Acetyl 4-Aminobenzoylglycine, periplasmatic
   Acetyl 4-Aminobenzoylglycine [cytosol] => Acetyl 4-Aminobenzoylglycine [periplasm]

163. Acetyl 4-Aminobenzoylglycine diffusion extracellular to periplasm
   Acetyl 4-Aminobenzoylglycine [extracellular space] <=> Acetyl 4-Aminobenzoylglycine [periplasm]

164. acetate diffusion extracellular to periplasm
   Acetate [extracellular space] <=> Acetate [periplasm]

165. acetate transporter, periplasmatic
   Acetate [periplasm] <=> Acetate [cytosol]

166. Adenosine diffusion extracellular to periplasm
   Adenosine [extracellular space] <=> Adenosine [periplasm]

167. Adenosine Transport Cnt3, periplasmatic
   Adenosine [periplasm] + H+ [periplasm] <=> Adenosine [cytosol] + H+ [cytosol]

168. Adenosylcobalamin diffusion extracellular to periplasm
   Adenosylcobalamin [extracellular space] <=> Adenosylcobalamin [periplasm]

169. Adenosylcobalamin transport via ABC system, periplasmatic
   Adenosylcobalamin [periplasm] + ATP [cytosol] + H2O [cytosol] => Adenosylcobalamin [cytosol] + ADP [cytosol] + H+ [cytosol] + phosphate [cytosol]

170. Release of B12 by SIMPle Diffusion, periplasmatic
   Adenosylcobalamin [cytosol] => Adenosylcobalamin [periplasm]

171. 2-Oxoglutarate diffusion extracellular to periplasm
   2-Oxoglutarate [extracellular space] <=> 2-Oxoglutarate [periplasm]

172. 2-oxoglutarate reversible transport via symport, periplasmatic
   2-Oxoglutarate [periplasm] + H+ [periplasm] <=> 2-Oxoglutarate [cytosol] + H+ [cytosol]

173. L-alanyl-L-aspartate diffusion extracellular to periplasm
   L-alanyl-L-aspartate [extracellular space] <=> L-alanyl-L-aspartate [periplasm]

174. L-alanyl-L-aspartate transport via ABC system, periplasmatic
   L-alanyl-L-aspartate [periplasm] + ATP [cytosol] + H2O [cytosol] => ADP [cytosol] + L-alanyl-L-aspartate [cytosol] + H+ [cytosol] + phosphate [cytosol]

175. L-alanyl-L-glutamine diffusion extracellular to periplasm
   L-alanyl-L-glutamine [extracellular space] <=> L-alanyl-L-glutamine [periplasm]

176. L-alanyl-L-glutamine transport via ABC system, periplasmatic
   L-alanyl-L-glutamine [periplasm] + ATP [cytosol] + H2O [cytosol] => ADP [cytosol] + L-alanyl-L-glutamine [cytosol] + H+ [cytosol] + phosphate [cytosol]

177. L-alanyl-L-glutamate diffusion extracellular to periplasm
   L-alanyl-L-glutamate [extracellular space] <=> L-alanyl-L-glutamate [periplasm]

178. L-alanyl-L-glutamate transport via ABC system, periplasmatic
   L-alanyl-L-glutamate [periplasm] + ATP [cytosol] + H2O [cytosol] => ADP [cytosol] + L-alanyl-L-glutamate [cytosol] + H+ [cytosol] + phosphate [cytosol]

179. L-alanylglycine diffusion extracellular to periplasm
   L-alanylglycine [extracellular space] <=> L-alanylglycine [periplasm]

180. L-alanylglycine transport via ABC system, periplasmatic
   L-alanylglycine [periplasm] + ATP [cytosol] + H2O [cytosol] => ADP [cytosol] + L-alanylglycine [cytosol] + H+ [cytosol] + phosphate [cytosol]

181. L-alanyl-L-histidine diffusion extracellular to periplasm
   L-alanyl-L-histidine [extracellular space] <=> L-alanyl-L-histidine [periplasm]

182. L-alanyl-L-histidine transport via ABC system, periplasmatic
   L-alanyl-L-histidine [periplasm] + ATP [cytosol] + H2O [cytosol] => ADP [cytosol] + L-alanyl-L-histidine [cytosol] + H+ [cytosol] + phosphate [cytosol]

183. L-alanyl-L-leucine diffusion extracellular to periplasm
   L-alanyl-L-leucine [extracellular space] <=> L-alanyl-L-leucine [periplasm]

184. L-alanyl-L-leucine transport via ABC system, periplasmatic
   L-alanyl-L-leucine [periplasm] + ATP [cytosol] + H2O [cytosol] => ADP [cytosol] + L-alanyl-L-leucine [cytosol] + H+ [cytosol] + phosphate [cytosol]

185. L-alanyl-L-threonine diffusion extracellular to periplasm
   L-alanyl-L-threonine [extracellular space] <=> L-alanyl-L-threonine [periplasm]

186. L-alanyl-L-threonine transport via ABC system, periplasmatic
   L-alanyl-L-threonine [periplasm] + ATP [cytosol] + H2O [cytosol] => ADP [cytosol] + L-alanyl-L-threonine [cytosol] + H+ [cytosol] + phosphate [cytosol]

187. D-alanine diffusion extracellular to periplasm
   D-alanine [extracellular space] <=> D-alanine [periplasm]

188. D-Alanine Transport via Proton Symport, periplasmatic
   D-alanine [periplasm] + H+ [periplasm] <=> D-alanine [cytosol] + H+ [cytosol]

189. L-alanine diffusion extracellular to periplasm
   L-alanine [extracellular space] <=> L-alanine [periplasm]

190. Transport of Alanine via Pat4, periplasmatic
   L-alanine [periplasm] <=> L-alanine [cytosol]

191. L-alanine transport in via proton symport, periplasmatic
   L-alanine [periplasm] + H+ [periplasm] => L-alanine [cytosol] + H+ [cytosol]

192. Allantoin diffusion extracellular to periplasm
   Allantoin [extracellular space] <=> Allantoin [periplasm]

193. Allatoin transport in via proton symport, periplasmatic
   Allantoin [periplasm] + H+ [periplasm] <=> Allantoin [cytosol] + H+ [cytosol]

194. 4-Hydroxyalprazolam Glucuronide diffusion extracellular to periplasm
   4-Hydroxyalprazolam Glucuronide [extracellular space] <=> 4-Hydroxyalprazolam Glucuronide [periplasm]

195. Glucuronate transport in via proton symport 4-Hydroxyalprazolam Glucuronide, periplasmatic
   4-Hydroxyalprazolam Glucuronide [periplasm] + H+ [periplasm] => 4-Hydroxyalprazolam Glucuronide [cytosol] + H+ [cytosol]

196. beta-glucuronidase reaction product export 4-Hydroxyalprazolam, periplasmatic
   4-Hydroxyalprazolam [cytosol] => 4-Hydroxyalprazolam [periplasm]

197. 4-Hydroxyalprazolam diffusion extracellular to periplasm
   4-Hydroxyalprazolam [extracellular space] <=> 4-Hydroxyalprazolam [periplasm]

198. Alpha-Hydroxyalprazolam Glucuronide diffusion extracellular to periplasm
   Alpha-Hydroxyalprazolam Glucuronide [extracellular space] <=> Alpha-Hydroxyalprazolam Glucuronide [periplasm]

199. Glucuronate transport in via proton symport Alpha-Hydroxyalprazolam Glucuronide, periplasmatic
   Alpha-Hydroxyalprazolam Glucuronide [periplasm] + H+ [periplasm] => Alpha-Hydroxyalprazolam Glucuronide [cytosol] + H+ [cytosol]

200. beta-glucuronidase reaction product export Alpha-Hydroxyalprazolam, periplasmatic
   Alpha-Hydroxyalprazolam [cytosol] => Alpha-Hydroxyalprazolam [periplasm]

201. Alpha-Hydroxyalprazolam diffusion extracellular to periplasm
   Alpha-Hydroxyalprazolam [extracellular space] <=> Alpha-Hydroxyalprazolam [periplasm]

202. Desmethylalfentanil Glucuronide (AM14 Glucuronide) diffusion extracellular to periplasm
   Desmethylalfentanil Glucuronide (AM14 Glucuronide) [extracellular space] <=> Desmethylalfentanil Glucuronide (AM14 Glucuronide) [periplasm]

203. Glucuronate transport in via proton symport Desmethylalfentanil Glucuronide (AM14 Glucuronide), periplasmatic
   Desmethylalfentanil Glucuronide (AM14 Glucuronide) [periplasm] + H+ [periplasm] => Desmethylalfentanil Glucuronide (AM14 Glucuronide) [cytosol] + H+ [cytosol]

204. beta-glucuronidase reaction product export Desmethylalfentanil (AM14), periplasmatic
   Desmethylalfentanil (AM14) [cytosol] => Desmethylalfentanil (AM14) [periplasm]

205. Desmethylalfentanil (AM14) diffusion extracellular to periplasm
   Desmethylalfentanil (AM14) [extracellular space] <=> Desmethylalfentanil (AM14) [periplasm]

206. beta-glucuronidase reaction product export AM1c (cyclosporine), periplasmatic
   AM1c (cyclosporine) [cytosol] => AM1c (cyclosporine) [periplasm]

207. AM1c (cyclosporine) diffusion extracellular to periplasm
   AM1c (cyclosporine) [extracellular space] <=> AM1c (cyclosporine) [periplasm]

208. AM1c-glucuronide (cyclosporine) diffusion extracellular to periplasm
   AM1c-glucuronide (cyclosporine) [extracellular space] <=> AM1c-glucuronide (cyclosporine) [periplasm]

209. Glucuronate transport in via proton symport AM1c-glucuronide (cyclosporine), periplasmatic
   AM1c-glucuronide (cyclosporine) [periplasm] + H+ [periplasm] => AM1c-glucuronide (cyclosporine) [cytosol] + H+ [cytosol]

210. N-(4-Hydroxyphenyl)Propanamide Glucuronide (AM5 Glucuronide) diffusion extracellular to periplasm
   N-(4-Hydroxyphenyl)Propanamide Glucuronide (AM5 Glucuronide) [extracellular space] <=> N-(4-Hydroxyphenyl)Propanamide Glucuronide (AM5 Glucuronide) [periplasm]